2-Oxocarboxylic acid metabolism - Lysinibacillus sp. YS11
KEGG pathway lys01210
Organism: Lysinibacillus sp. YS11 (Prokaryotes > Bacteria > Bacilli > Lysinibacillus)
The steps and any description are KEGG's general ones. This genome's genes are matched to them by orthology.
Class: Pathway map

Citrate cycle, first carbon oxidation, oxaloacetate => 2-oxoglutarate (module M00010, complete in this genome)
1) Oxaloacetate + Acetyl-CoA => Citrate. Citrate + CoA <=> Acetyl-CoA + H2O + Oxaloacetate (R00351, EC 2.3.3.1). Catalysed by citrate synthase: LBYS11_16975.
2) Citrate => Isocitrate. Citrate <=> cis-Aconitate + H2O (R01325, EC 4.2.1.3). Catalysed by aconitate hydratase: acnA (LBYS11_12015). Then: Isocitrate <=> cis-Aconitate + H2O (R01900, EC 4.2.1.3). Catalysed by aconitate hydratase: acnA. Alternatively: Citrate <=> Isocitrate (R01324, EC 4.2.1.3). Catalysed by aconitate hydratase: acnA.
3) Isocitrate => 2-Oxoglutarate. Isocitrate + NADP+ <=> Oxalosuccinate + NADPH + H+ (R01899, EC 1.1.1.42). Catalysed by isocitrate dehydrogenase: LBYS11_16970. Then: Oxalosuccinate <=> 2-Oxoglutarate + CO2 (R00268, EC 1.1.1.42). Catalysed by isocitrate dehydrogenase: LBYS11_16970. Alternatively: Isocitrate + NADP+ <=> 2-Oxoglutarate + CO2 + NADPH + H+ (R00267, EC 1.1.1.42). Catalysed by isocitrate dehydrogenase: LBYS11_16970.

Ornithine biosynthesis, glutamate => ornithine (module M00028, complete in this genome)
1) L-Glutamate => N-Acetyl-L-glutamate. Acetyl-CoA + L-Glutamate <=> CoA + N-Acetyl-L-glutamate (R00259, EC 2.3.1.1). Catalysed by glutamate N-acetyltransferase / amino-acid N-acetyltransferase: LBYS11_17185.
2) N-Acetyl-L-glutamate => N-Acetyl-L-glutamate 5-phosphate. ATP + N-Acetyl-L-glutamate <=> ADP + N-Acetyl-L-glutamate 5-phosphate (R02649, EC 2.7.2.8). Catalysed by acetylglutamate kinase: argB (LBYS11_17180).
3) N-Acetyl-L-glutamate 5-phosphate => N-Acetyl-L-glutamate 5-semialdehyde. N-Acetyl-L-glutamate 5-semialdehyde + Orthophosphate + NADP+ <=> N-Acetyl-L-glutamate 5-phosphate + NADPH + H+ (R03443, EC 1.2.1.38). Catalysed by N-acetyl-gamma-glutamyl-phosphate reductase: LBYS11_17190.
4) N-Acetyl-L-glutamate 5-semialdehyde => N-Acetylornithine. N-Acetylornithine + 2-Oxoglutarate <=> N-Acetyl-L-glutamate 5-semialdehyde + L-Glutamate (R02283, EC 2.6.1.11). Catalysed by acetylornithine/N-succinyldiaminopimelate aminotransferase: LBYS11_17175.
5) N-Acetylornithine => L-Ornithine. N-Acetylornithine + L-Glutamate <=> L-Ornithine + N-Acetyl-L-glutamate (R02282, EC 2.3.1.35). Catalysed by glutamate N-acetyltransferase / amino-acid N-acetyltransferase: LBYS11_17185.

Leucine biosynthesis, 2-oxoisovalerate => 2-oxoisocaproate (module M00432, complete in this genome)
1) 3-Methyl-2-oxobutanoic acid + Acetyl-CoA => alpha-Isopropylmalate. alpha-Isopropylmalate + CoA <=> Acetyl-CoA + 3-Methyl-2-oxobutanoic acid + H2O (R01213, EC 2.3.3.13). Catalysed by 2-isopropylmalate synthase: LBYS11_13575, LBYS11_21210.
2) alpha-Isopropylmalate => (2R,3S)-3-Isopropylmalate. alpha-Isopropylmalate <=> 2-Isopropylmaleate + H2O (R03968, EC 4.2.1.33). Catalysed by 3-isopropylmalate/(R)-2-methylmalate dehydratase large subunit: leuC (LBYS11_13565); 3-isopropylmalate/(R)-2-methylmalate dehydratase small subunit: leuD (LBYS11_13560). Then: (2R,3S)-3-Isopropylmalate <=> 2-Isopropylmaleate + H2O (R04001, EC 4.2.1.33). Catalysed by 3-isopropylmalate/(R)-2-methylmalate dehydratase large subunit: leuC; 3-isopropylmalate/(R)-2-methylmalate dehydratase small subunit: leuD.
3) (2R,3S)-3-Isopropylmalate => 4-Methyl-2-oxopentanoate. (2R,3S)-3-Isopropylmalate + NAD+ <=> (2S)-2-Isopropyl-3-oxosuccinate + NADH + H+ (R04426, EC 1.1.1.85). Catalysed by 3-isopropylmalate dehydrogenase: leuB (LBYS11_13570). Then: 4-Methyl-2-oxopentanoate + CO2 <=> (2S)-2-Isopropyl-3-oxosuccinate (R01652). Non-enzymatic.

Valine/isoleucine biosynthesis, pyruvate => valine / 2-oxobutanoate => isoleucine (module M00019, partly present)
1) Pyruvate => (S)-2-Acetolactate. (S)-2-Acetolactate + CO2 <=> 2 Pyruvate (R00226, EC 2.2.1.6). Catalysed by acetolactate synthase I/II/III large subunit: ilvB (LBYS11_13590); acetolactate synthase I/III small subunit: LBYS11_13585.
2) (S)-2-Acetolactate <=> 3-Hydroxy-3-methyl-2-oxobutanoic acid (R05071, EC 1.1.1.86). Catalysed by ketol-acid reductoisomerase: LBYS11_13580.
3) 3-Hydroxy-3-methyl-2-oxobutanoic acid => (R)-2,3-Dihydroxy-3-methylbutanoate. (R)-2,3-Dihydroxy-3-methylbutanoate + NADP+ <=> 3-Hydroxy-3-methyl-2-oxobutanoic acid + NADPH + H+ (R04440, EC 1.1.1.86). Catalysed by ketol-acid reductoisomerase: LBYS11_13580.
Alternative to steps 2-3: (S)-2-Acetolactate => (R)-2,3-Dihydroxy-3-methylbutanoate. (R)-2,3-Dihydroxy-3-methylbutanoate + NADP+ <=> (S)-2-Acetolactate + NADPH + H+ (R04439, EC 1.1.1.86). Catalysed by ketol-acid reductoisomerase: LBYS11_13580.
4) (R)-2,3-Dihydroxy-3-methylbutanoate => 3-Methyl-2-oxobutanoic acid. (R)-2,3-Dihydroxy-3-methylbutanoate <=> 3-Methyl-2-oxobutanoic acid + H2O (R04441, EC 4.2.1.9). Catalysed by dihydroxy-acid dehydratase: ilvD (LBYS11_13595).
5) 3-Methyl-2-oxobutanoic acid <=> L-Valine. Reaction R01214. No gene is listed for this step.
6) New starting compound: 2-Oxobutanoate => (S)-2-Aceto-2-hydroxybutanoate. Pyruvate + 2-Oxobutanoate <=> (S)-2-Aceto-2-hydroxybutanoate + CO2 (R08648, EC 2.2.1.6). Catalysed by acetolactate synthase I/II/III large subunit: ilvB; acetolactate synthase I/III small subunit: LBYS11_13585.
7) (S)-2-Aceto-2-hydroxybutanoate <=> (R)-3-Hydroxy-3-methyl-2-oxopentanoate (R05069, EC 1.1.1.86). Catalysed by ketol-acid reductoisomerase: LBYS11_13580.
8) (R)-3-Hydroxy-3-methyl-2-oxopentanoate => (R)-2,3-Dihydroxy-3-methylpentanoate. (R)-2,3-Dihydroxy-3-methylpentanoate + NADP+ <=> (R)-3-Hydroxy-3-methyl-2-oxopentanoate + NADPH + H+ (R05068, EC 1.1.1.86). Catalysed by ketol-acid reductoisomerase: LBYS11_13580.
9) (R)-2,3-Dihydroxy-3-methylpentanoate => (S)-3-Methyl-2-oxopentanoic acid. (R)-2,3-Dihydroxy-3-methylpentanoate <=> (S)-3-Methyl-2-oxopentanoic acid + H2O (R05070, EC 4.2.1.9). Catalysed by dihydroxy-acid dehydratase: ilvD.
10) (S)-3-Methyl-2-oxopentanoic acid <=> L-Isoleucine. Reaction R02199. No gene is listed for this step.

Isoleucine biosynthesis, pyruvate => 2-oxobutanoate (module M00535, partly present)
1) Pyruvate => (R)-2-Methylmalate. Reaction R07399. No gene is listed for this step.
2) (R)-2-Methylmalate => 2-Methylmaleate. (R)-2-Methylmalate <=> 2-Methylmaleate + H2O (R03896, EC 4.2.1.35). Catalysed by 3-isopropylmalate/(R)-2-methylmalate dehydratase large subunit: leuC; 3-isopropylmalate/(R)-2-methylmalate dehydratase small subunit: leuD.
3) 2-Methylmaleate => D-erythro-3-Methylmalate. 2-Methylmaleate + H2O <=> D-erythro-3-Methylmalate (R03898, EC 4.2.1.35). Catalysed by 3-isopropylmalate/(R)-2-methylmalate dehydratase large subunit: leuC; 3-isopropylmalate/(R)-2-methylmalate dehydratase small subunit: leuD.
4) D-erythro-3-Methylmalate => 2-Oxobutanoate. 2-Oxobutanoate + CO2 + NADH + H+ <=> D-erythro-3-Methylmalate + NAD+ (R00994, EC 1.1.1.85). Catalysed by 3-isopropylmalate dehydrogenase: leuB.

Further reactions
L-Aspartate => 4-Phospho-L-aspartate. ATP + L-Aspartate <=> ADP + 4-Phospho-L-aspartate (R00480, EC 2.7.2.4). Catalysed by aspartate kinase: LBYS11_09275, LBYS11_16615.
4-Phospho-L-aspartate => L-Aspartate 4-semialdehyde. L-Aspartate 4-semialdehyde + Orthophosphate + NADP+ <=> 4-Phospho-L-aspartate + NADPH + H+ (R02291, EC 1.2.1.11). Catalysed by aspartate-semialdehyde dehydrogenase: LBYS11_05300.
Links 2-Oxoglutarate + L-Phenylalanine and L-Glutamate + Phenylpyruvate. L-Phenylalanine + 2-Oxoglutarate <=> Phenylpyruvate + L-Glutamate (R00694, EC 2.6.1.1). Catalysed by aspartate aminotransferase: LBYS11_07375.
Links 2-Oxoglutarate + L-Tyrosine and L-Glutamate + 3-(4-Hydroxyphenyl)pyruvate. L-Tyrosine + 2-Oxoglutarate <=> 3-(4-Hydroxyphenyl)pyruvate + L-Glutamate (R00734, EC 2.6.1.1). Catalysed by aspartate aminotransferase: LBYS11_07375.
2-Oxoglutarate => Succinyl-CoA. 2 Reduced ferredoxin + Succinyl-CoA + CO2 + 2 H+ <=> 2 Oxidized ferredoxin + 2-Oxoglutarate + CoA (R01197, EC 1.2.7.11, 1.2.7.3). Catalysed by 2-oxoglutarate/2-oxoacid ferredoxin oxidoreductase subunit alpha: LBYS11_05450; 2-oxoglutarate/2-oxoacid ferredoxin oxidoreductase subunit beta: LBYS11_05455.
2-Oxoglutarate => Succinyl-CoA. 2-Oxoglutarate + CoA + NAD+ <=> Succinyl-CoA + CO2 + NADH + H+ (R08549, EC 1.2.1.105). Catalysed by 2-oxoglutarate dehydrogenase E1 component: LBYS11_10820; dihydrolipoyl dehydrogenase: lpdA (LBYS11_03710), lpdA (LBYS11_04115), lpdA (LBYS11_14130); 2-oxoglutarate dehydrogenase E2 component (dihydrolipoamide succinyltransferase): LBYS11_10825.
2-Oxoadipate => Glutaryl-CoA. 2-Oxoadipate + CoA + NAD+ <=> Glutaryl-CoA + CO2 + NADH + H+ (R01933, EC 1.2.1.-). Catalysed by dihydrolipoyl dehydrogenase: lpdA; 2-oxoglutarate dehydrogenase E2 component (dihydrolipoamide succinyltransferase): LBYS11_10825.
2-Oxoadipate <=> L-2-Aminoadipate. L-2-Aminoadipate + 2-Oxoglutarate <=> 2-Oxoadipate + L-Glutamate (R01939, EC 2.6.1.39). Catalysed by 2-aminoadipate transaminase: LBYS11_13955.
Pyruvate => Acetyl-CoA. Pyruvate + CoA + NAD+ <=> Acetyl-CoA + CO2 + NADH + H+ (R00209, EC 1.2.1.104). Catalysed by pyruvate dehydrogenase E1 component subunit alpha: pdhA (LBYS11_04100); pyruvate dehydrogenase E1 component subunit beta: LBYS11_04105; dihydrolipoyl dehydrogenase: lpdA; pyruvate dehydrogenase E2 component (dihydrolipoyllysine-residue acetyltransferase): LBYS11_04110.
Pyruvate => Acetyl-CoA. 2 Reduced ferredoxin + Acetyl-CoA + CO2 + 2 H+ <=> 2 Oxidized ferredoxin + Pyruvate + CoA (R01196, EC 1.2.7.11). Catalysed by 2-oxoglutarate/2-oxoacid ferredoxin oxidoreductase subunit alpha: LBYS11_05450; 2-oxoglutarate/2-oxoacid ferredoxin oxidoreductase subunit beta: LBYS11_05455.
3-Methyl-2-oxobutanoic acid => 2-Methylpropanoyl-CoA. 3-Methyl-2-oxobutanoic acid + CoA + NAD+ <=> 2-Methylpropanoyl-CoA + CO2 + NADH + H+ (R01210, EC 1.2.1.25). Catalysed by 2-oxoisovalerate dehydrogenase E1 component subunit alpha: LBYS11_14125; 2-oxoisovalerate dehydrogenase E1 component subunit beta: LBYS11_14120; dihydrolipoyl dehydrogenase: lpdA; 2-oxoisovalerate dehydrogenase E2 component (dihydrolipoyl transacylase): LBYS11_14115.
(S)-3-Methyl-2-oxopentanoic acid => (S)-2-Methylbutanoyl-CoA. (S)-3-Methyl-2-oxopentanoic acid + CoA + NAD+ <=> (S)-2-Methylbutanoyl-CoA + CO2 + NADH + H+ (R03171, EC 1.2.1.25). Catalysed by 2-oxoisovalerate dehydrogenase E1 component subunit alpha: LBYS11_14125; 2-oxoisovalerate dehydrogenase E1 component subunit beta: LBYS11_14120; dihydrolipoyl dehydrogenase: lpdA; 2-oxoisovalerate dehydrogenase E2 component (dihydrolipoyl transacylase): LBYS11_14115.
Oxaloacetate <=> L-Aspartate. L-Aspartate + 2-Oxoglutarate <=> Oxaloacetate + L-Glutamate (R00355, EC 2.6.1.1). Catalysed by aspartate aminotransferase: LBYS11_07375.
alpha-Isopropylmalate => (2R,3S)-3-Isopropylmalate. (2R,3S)-3-Isopropylmalate <=> alpha-Isopropylmalate (R10170, EC 4.2.1.33). Catalysed by 3-isopropylmalate/(R)-2-methylmalate dehydratase large subunit: leuC; 3-isopropylmalate/(R)-2-methylmalate dehydratase small subunit: leuD.
(2R,3S)-3-Isopropylmalate => 4-Methyl-2-oxopentanoate. (2R,3S)-3-Isopropylmalate + NAD+ <=> 4-Methyl-2-oxopentanoate + CO2 + NADH + H+ (R10052, EC 1.1.1.85). Catalysed by 3-isopropylmalate dehydrogenase: leuB.
4-Methyl-2-oxopentanoate => 3-Methylbutanoyl-CoA. 4-Methyl-2-oxopentanoate + CoA + NAD+ <=> 3-Methylbutanoyl-CoA + CO2 + NADH + H+ (R01651, EC 1.2.1.25). Catalysed by 2-oxoisovalerate dehydrogenase E1 component subunit alpha: LBYS11_14125; 2-oxoisovalerate dehydrogenase E1 component subunit beta: LBYS11_14120; dihydrolipoyl dehydrogenase: lpdA; 2-oxoisovalerate dehydrogenase E2 component (dihydrolipoyl transacylase): LBYS11_14115.
L-Alanine <=> Pyruvate. L-Alanine + Glyoxylate <=> Pyruvate + Glycine (R00369, EC 2.6.1.-). Catalysed by 2-aminoadipate transaminase: LBYS11_13955.
2-(2'-Methylthio)ethylmalic acid <=> 3-(2'-Methylthio)ethylmalic acid (R08620, EC 4.2.1.170). Catalysed by 3-isopropylmalate/(R)-2-methylmalate dehydratase large subunit: leuC.
2-(3'-Methylthio)propylmalic acid <=> 3-(3'-Methylthio)propylmalic acid (R08624, EC 4.2.1.170). Catalysed by 3-isopropylmalate/(R)-2-methylmalate dehydratase large subunit: leuC.
2-(4'-Methylthio)butylmalic acid <=> 3-(4'-Methylthio)butylmalic acid (R08628, EC 4.2.1.170). Catalysed by 3-isopropylmalate/(R)-2-methylmalate dehydratase large subunit: leuC.
2-(5'-Methylthio)pentylmalic acid <=> 3-(5'-Methylthio)pentylmalic acid (R08634, EC 4.2.1.170). Catalysed by 3-isopropylmalate/(R)-2-methylmalate dehydratase large subunit: leuC.
2-(6'-Methylthio)hexylmalic acid <=> 3-(6'-Methylthio)hexylmalic acid (R08641, EC 4.2.1.170). Catalysed by 3-isopropylmalate/(R)-2-methylmalate dehydratase large subunit: leuC.
2-(7'-Methylthio)heptylmalic acid <=> 3-(7'-Methylthio)heptylmalic acid (R08645, EC 4.2.1.170). Catalysed by 3-isopropylmalate/(R)-2-methylmalate dehydratase large subunit: leuC.

Modules complete in this genome
Ornithine biosynthesis, glutamate => ornithine (M00028)
Citrate cycle, first carbon oxidation, oxaloacetate => 2-oxoglutarate (M00010)
Citrate cycle, second carbon oxidation, 2-oxoglutarate => oxaloacetate (M00011)
Leucine biosynthesis, 2-oxoisovalerate => 2-oxoisocaproate (M00432)
Pyruvate oxidation, pyruvate => acetyl-CoA (M00307)
